Pathway: RNA degradation - Escherichia coli O157:H7 EC4115 (EHEC)
KEGG pathway ecf03018
Organism: Escherichia coli O157:H7 EC4115 (EHEC) (Prokaryotes > Bacteria > Enterobacteria > Escherichia)
The steps and any description are KEGG's general ones. This genome's genes are matched to them by orthology.
Class: Genetic Information Processing > Folding, sorting and degradation

Genes
  nudH (ECH74115_4096): (Di)nucleoside polyphosphate hydrolase [K08311; EC 3.6.1.-]
  rne (ECH74115_1463): ribonuclease E [K08300; EC 3.1.26.12]
  rhlB (ECH74115_5213): ATP-dependent RNA helicase RhlB [K03732; EC 5.6.2.7]
  eno (ECH74115_4039): phosphopyruvate hydratase [K01689; EC 4.2.1.11]
  pnp (ECH74115_4483): polyribonucleotide nucleotidyltransferase [K00962; EC 2.7.7.8]
  ECH74115_0945: putative ATP-dependent RNA helicase RhlE [K11927; EC 5.6.2.7]
  rnr (ECH74115_5695): ribonuclease R [K12573; EC 3.1.13.1]
  deaD (ECH74115_4481): cold-shock DEAD box protein A [K05592; EC 5.6.2.7]
  recQ (ECH74115_5263): ATP-dependent DNA helicase RecQ [K03654; EC 5.6.2.4]
  rho (ECH74115_5215): transcription termination factor Rho [K03628]
  pfkA (ECH74115_5370): 6-phosphofructokinase [K00850; EC 2.7.1.11]
  dnaK (ECH74115_0014): chaperone protein DnaK [K04043]
  groL (ECH74115_5659): chaperonin GroL [K04077; EC 5.6.1.7]
  hfq (ECH74115_5688): RNA chaperone Hfq [K03666]
  ppk (ECH74115_3724): polyphosphate kinase [K00937; EC 2.7.4.1]
  pcnB (ECH74115_0152): poly(A) polymerase [K00970; EC 2.7.7.19]
